# Cardiolipin Biosynthesis CL(18:1(9Z)/22:5(4Z,7Z,10Z,13Z,16Z)/18:0/22:5(7Z,10Z,13Z,16Z,19Z)) (SMP0293406, PW299032)

Organism: Mus musculus
Category: Metabolite Pathway / Metabolic
Propagated by homology from PW217658

## Summary
Cardiolipin (CL) is an important component of the inner mitochondrial membrane where it constitutes about 20% of the total lipid composition. It is essential for the optimal function of numerous enzymes that are involved in mitochondrial energy metabolism (Wikipedia). Cardiolipin biosynthesis occurs mainly in the mitochondria, but there also exists an alternative synthesis route for CDP-diacylglycerol that takes place in the endoplasmic reticulum. This second route may supplement this pathway. All membrane-localized enzymes are coloured dark green in the image. First, dihydroxyacetone phosphate (or glycerone phosphate) from glycolysis is used by the cytosolic enzyme glycerol-3-phosphate dehydrogenase [NAD(+)] to synthesize sn-glycerol 3-phosphate. Second, the mitochondrial outer membrane enzyme glycerol-3-phosphate acyltransferase esterifies an acyl-group to the sn-1 position of sn-glycerol 3-phosphate to form 1-acyl-sn-glycerol 3-phosphate (lysophosphatidic acid or LPA). Third, the enzyme 1-acyl-sn-glycerol-3-phosphate acyltransferase converts LPA into phosphatidic acid (PA or 1,2-diacyl-sn-glycerol 3-phosphate) by esterifying an acyl-group to the sn-2 position of the glycerol backbone. PA is then transferred to the inner mitochondrial membrane to continue cardiolipin synthesis. Fourth, magnesium-dependent phosphatidate cytidylyltransferase catalyzes the conversion of PA into CDP-diacylglycerol. Fifth, CDP-diacylglycerol--glycerol-3-phosphate 3-phosphatidyltransferase synthesizes phosphatidylglycerophosphate (PGP). Sixth, phosphatidylglycerophosphatase and protein-tyrosine phosphatase dephosphorylates PGP to form phosphatidylglycerol (PG). Last, cardiolipin synthase catalyzes the synthesis of cardiolipin by transferring a phosphatidyl group from a second CDP-diacylglycerol to PG. It requires a divalent metal cation cofactor.

## Proteins
Glycerol-3-phosphate dehydrogenase [NAD(+)], cytoplasmic (Gpd1, P13707); Glycerol-3-phosphate dehydrogenase [NAD(+)], cytoplasmic (Gpd1, Q5DTS5); 1-Acyl-sn-glycerol-3-phosphate acyltransferase epsilon (Agpat5, Q9D1E8); 1-acyl-sn-glycerol-3-phosphate acyltransferase epsilon (Agpat5, Q8CGN6); Phosphatidate cytidylyltransferase 2 (Cds2, Q99L43); Phosphatidate cytidylyltransferase 2 (Cds2, Q6NSU1); CDP-diacylglycerol--glycerol-3-phosphate 3-phosphatidyltransferase, mitochondrial (Pgs1, Q8BHF7); CDP-diacylglycerol--glycerol-3-phosphate 3-phosphatidyltransferase, mitochondrial (Pgs1, Q8R4R7); Phosphatidylglycerophosphatase and protein-tyrosine phosphatase 1 (Ptpmt1, Q66GT5); Phosphatidylglycerophosphatase and protein-tyrosine phosphatase 1 (Ptpmt1, Q9D622); Glycerol-3-phosphate acyltransferase; Cardiolipin synthase

## Genes in the diagram
Gpam, Crls1

## Metabolites
CDP-DG(18:0/22:5(7Z,10Z,13Z,16Z,19Z)); CDP-DG(18:1(9Z)/22:5(4Z,7Z,10Z,13Z,16Z)); Coenzyme A; Cytidine monophosphate; Cytidine triphosphate; Dihydroxyacetone phosphate; Glycerol 3-phosphate; Hydrogen Ion; LysoPA(18:1(9Z)/0:0); NAD; NADH; Oleoyl-CoA; Osbondoyl-CoA; PA(18:1(9Z)/22:5(4Z,7Z,10Z,13Z,16Z)); PG(16:0/16:0); PGP(18:1(9Z)/22:5(4Z,7Z,10Z,13Z,16Z)); Phosphate; Pyrophosphate; Water

## Reactions among these elements
1. Dihydroxyacetone phosphate + NADH => Glycerol 3-phosphate + NAD; enzyme: Glycerol-3-phosphate dehydrogenase [NAD(+)], cytoplasmic (Gpd1)
2. Oleoyl-CoA + Glycerol 3-phosphate => Coenzyme A + LysoPA(18:1(9Z)/0:0); enzyme: Glycerol-3-phosphate acyltransferase (Gpam), glycerol-3-phosphate acyltransferase
3. LysoPA(18:1(9Z)/0:0) + Osbondoyl-CoA => PA(18:1(9Z)/22:5(4Z,7Z,10Z,13Z,16Z)) + Coenzyme A; enzyme: 1-Acyl-sn-glycerol-3-phosphate acyltransferase epsilon (Agpat5)
4. Cytidine triphosphate + PA(18:1(9Z)/22:5(4Z,7Z,10Z,13Z,16Z)) => Pyrophosphate + CDP-DG(18:1(9Z)/22:5(4Z,7Z,10Z,13Z,16Z)); enzyme: Phosphatidate cytidylyltransferase 2 (Cds2)
5. CDP-DG(18:1(9Z)/22:5(4Z,7Z,10Z,13Z,16Z)) + Glycerol 3-phosphate => PGP(18:1(9Z)/22:5(4Z,7Z,10Z,13Z,16Z)) + Cytidine monophosphate; enzyme: CDP-diacylglycerol--glycerol-3-phosphate 3-phosphatidyltransferase, mitochondrial (Pgs1)

## References
PMID 3027100, PMID 3755721, PMID 3015943, PMID 1721057, PMID 16682971, PMID 16141072